# Nicotinate and nicotinamide metabolism - Amedibacterium intestinale 9CBEGH2
KEGG pathway absi00760
Organism: Amedibacterium intestinale 9CBEGH2 (Prokaryotes > Bacteria > other Bacillota > Amedibacterium)
Projected from a reference pathway through KEGG orthologs, so not all of it need apply to this organism.
Class: Metabolism > Metabolism of cofactors and vitamins

[Reactions]
- Nicotinate D-ribonucleotide <=> Deamino-NAD+. ATP + Nicotinate D-ribonucleotide <=> Diphosphate + Deamino-NAD+ (R03005, EC 2.7.7.18). Catalysed by nicotinate-nucleotide adenylyltransferase: nadD (A9CBEGH2_09300).
- Deamino-NAD+ => NAD+. ATP + Deamino-NAD+ + L-Glutamine + H2O <=> AMP + Diphosphate + NAD+ + L-Glutamate (R00257, EC 6.3.5.1). Catalysed by NAD+ synthase (glutamine-hydrolysing): nadE (A9CBEGH2_17480).
- Nicotinate D-ribonucleotide <=> Nicotinate. Nicotinate D-ribonucleotide + Diphosphate + ADP + Orthophosphate <=> Nicotinate + 5-Phospho-alpha-D-ribose 1-diphosphate + ATP + H2O + H+ (R01724, EC 6.3.4.21). Catalysed by nicotinate phosphoribosyltransferase: A9CBEGH2_03710.
- Nicotinate D-ribonucleotide => Nicotinate D-ribonucleoside. Nicotinate D-ribonucleotide + H2O <=> Nicotinate D-ribonucleoside + Orthophosphate (R03346, EC 3.1.3.5). Catalysed by 5'-nucleotidase: A9CBEGH2_06720.
- Nicotinate D-ribonucleoside <=> Nicotinate. Nicotinate D-ribonucleoside + Orthophosphate <=> Nicotinate + alpha-D-Ribose 1-phosphate + H+ (R02295, EC 2.4.2.1). Catalysed by purine-nucleoside phosphorylase: pupG (A9CBEGH2_23530); purine-nucleoside phosphorylase: A9CBEGH2_23620.
- Deamino-NAD+ => Nicotinate D-ribonucleotide. Deamino-NAD+ + H2O <=> AMP + Nicotinate D-ribonucleotide (R03004, EC 3.6.1.22). Catalysed by NAD+ diphosphatase: A9CBEGH2_20060.
- NAD+ => Nicotinamide D-ribonucleotide. NAD+ + H2O <=> AMP + Nicotinamide D-ribonucleotide (R00103, EC 3.6.1.22). Catalysed by NAD+ diphosphatase: A9CBEGH2_20060.
- Nicotinamide D-ribonucleotide <=> NAD+. ATP + Nicotinamide D-ribonucleotide <=> Diphosphate + NAD+ (R00137, EC 2.7.7.18). Catalysed by nicotinate-nucleotide adenylyltransferase: nadD.
- NAD+ => NADP+. ATP + NAD+ <=> ADP + NADP+ (R00104, EC 2.7.1.23). Catalysed by NAD+ kinase: nadK1 (A9CBEGH2_19210).
- NAD+ => Nicotinamide. NAD+ + Histone N6-acetyl-L-lysine + H2O <=> Nicotinamide + Histone-L-lysine + O-Acetyl-ADP-ribose + H+ (R10633, EC 2.3.1.286). Catalysed by NAD-dependent protein deacetylase/lipoamidase: cobB (A9CBEGH2_03810).
- NAD+ => Nicotinamide. NAD+ + Protein N6-acetyl-L-lysine + H2O <=> Nicotinamide + Protein lysine + O-Acetyl-ADP-ribose + H+ (R10634, EC 2.3.1.286). Catalysed by NAD-dependent protein deacetylase/lipoamidase: cobB.
- Nicotinamide D-ribonucleotide => Nicotinate D-ribonucleotide. Nicotinamide D-ribonucleotide + H2O <=> Nicotinate D-ribonucleotide + Ammonia (R02322, EC 3.5.1.42). Catalysed by nicotinamide-nucleotide amidase: cinA (A9CBEGH2_09180).
- Nicotinamide D-ribonucleotide => Nicotinamide-beta-riboside. Nicotinamide D-ribonucleotide + H2O <=> Nicotinamide-beta-riboside + Orthophosphate (R02323, EC 3.1.3.5). Catalysed by 5'-nucleotidase: A9CBEGH2_06720.
- Nicotinamide-beta-riboside <=> Nicotinamide. Nicotinamide-beta-riboside + Orthophosphate <=> Nicotinamide + alpha-D-Ribose 1-phosphate (R02294, EC 2.4.2.1). Catalysed by purine-nucleoside phosphorylase: pupG; purine-nucleoside phosphorylase: A9CBEGH2_23620.
